S-methyl-5-thio-alpha-D-ribose 1-phosphate degradation III in an organism or community that the file does not name
Subsystem of agita_genomic (mishakula-group/Dechloromonas_agitata_GSM), a genome-scale metabolic model of an organism or community that the file does not name. It holds 6 reactions and 6 genes.

- MTTL-c0 + O-Acetyl-L-homoserine-c0 → H+-c0 + L-Methionine-c0 + Acetate-c0 in the cytosol. O-acetyl-L-homoserine:methanethiol 3-amino-3-carboxypropyltransferase (EC 2.5.1.49), encoded by NZ_KI912532_1_3148521_3149789 or NZ_KI912532_1_90065_88902.
- O-Acetyl-L-homoserine-c0 + H2S-c0 → Acetate-c0 + Homocysteine-c0 in the cytosol. O-acetyl-L-homoserine:hydrogen sulfide S-(3-amino-3-carboxypropyl)transferase (EC 2.5.1.49), encoded by NZ_KI912532_1_3148521_3149789 or NZ_KI912532_1_90065_88902.
- methylthioribose-1-phosphate-c0 ⇌ methylthioribulose-1-phosphate-c0 in the cytosol. 5-Methylthio-5-deoxy-D-ribose-1-phosphate ketol-isomerase (EC 5.3.1.23), encoded by NZ_KI912532_1_1819393_1818320.
- H2S2O3-c0 + O-Acetyl-L-serine-c0 + trdrd-c0 → H+-c0 + Acetate-c0 + L-Cysteine-c0 + Sulfite-c0 + trdox-c0 in the cytosol. O3-acetyl-L-serine:thiosulfate 2-amino-2-carboxyethyltransferase (reducing, L-cysteine-forming) (EC 2.5.1.47), encoded by NZ_KI912532_1_3148521_3149789 or NZ_KI912532_1_3300241_3299729 or NZ_KI912532_1_90065_88902 or NZ_KI912532_1_979589_978666.
- 5-Deoxyribose-1-phosphate ⇌ 5-deoxy-D-ribulose-1-phosphate-c0 in the cytosol. S-methyl-5-thioribose-1-phosphate isomerase (EC 5.3.1.23), encoded by NZ_KI912532_1_1819393_1818320.
- 5-deoxy-D-ribulose-1-phosphate-c0 ⇌ Acetaldehyde-c0 + Glycerone-phosphate-c0 in the cytosol. 5-deoxyribulose-1-phosphate aldolase (EC 4.1.2.62), encoded by NZ_KI912532_1_1818303_1817686.

Genes: NZ_KI912532_1_3148521_3149789, NZ_KI912532_1_90065_88902, NZ_KI912532_1_1819393_1818320, NZ_KI912532_1_3300241_3299729, NZ_KI912532_1_979589_978666, NZ_KI912532_1_1818303_1817686